Path2Models BMID000000140297: Carotenoid biosynthesis
Organism: Oligotropha carboxidovorans (strain ATCC 49405 / DSM 1227 / OM5)
4 reactions and 5 genes.
The model assigns no subsystems; reactions are grouped by the KEGG pathway of their KEGG reaction, so a group may be only a fragment of its pathway. Arrows are two-way because the pipeline did not curate directions.

- 2 Geranylgeranyl diphosphate <=> diphosphate(3-) + (1R,2R,3R)-prephytoene diphosphate in the intracellular. Geranylgeranyl-diphosphate:geranylgeranyl-diphosphate geranylgeranyltransferase (EC 2.5.1.32, 2.5.1.99), encoded by OCAR_6251 or OCAR_6673.
- diphosphate(3-) + 15-cis-phytoene <=> (1R,2R,3R)-prephytoene diphosphate in the intracellular. prephytoene diphosphate:geranylgeranyl-diphosphate geranylgeranyltransferase (EC 2.5.1.32), encoded by OCAR_6251 or OCAR_6673.
- diphosphate(3-) + all-trans-phytoene <=> (1R,2R,3R)-prephytoene diphosphate in the intracellular. prephytoene diphosphate:geranylgeranyl-diphosphate geranylgeranyltransferase (EC 2.5.1.32, 2.5.1.99), encoded by OCAR_6251 or OCAR_6673 or MetaCyc_GJPZ_1394_MONOMER or MetaCyc_GJPZ_1395_MONOMER or MetaCyc_GJPZ_1780_MONOMER.
- 2 Farnesyl diphosphate <=> diphosphate(3-) + presqualene diphosphate in the intracellular. farnesyl-diphosphate:farnesyl-diphosphate farnesyltransferase (EC 2.5.1.-, 2.5.1.103, 2.5.1.21, 2.5.1.96), encoded by MetaCyc_GJPZ_1394_MONOMER or MetaCyc_GJPZ_1395_MONOMER or MetaCyc_GJPZ_1780_MONOMER.